Purine Nucleotide Cycle in Homo sapiens
Subsystem of S1SBMLmodel (MolecularBioinformatics/NAD-GSMM), a genome-scale metabolic model of Homo sapiens. It holds 3 reactions and 4 genes.

reaction | equation | compartment | EC | gene rule | PMID
AMPD1: AMPD1 AMP + H2O --> IMP + Ammonia | AMP + H + H2O => IMP + Ammonia | unknownCompartment1 | 3.5.4.6 | AMPD1 | -
ADSS: ADSS GTP + IMP + L-Aspartate --> GDP + Orthophosphate + N6-(1,2-Dicarboxyethyl)-AMP | L-Aspartate + GTP + IMP => N6-(1,2-Dicarboxyethyl)-AMP + GDP + 2 H + Orthophosphate | unknownCompartment1 | 6.3.4.4 | ADSS2 or ADSS1 | -
ADSL1: ADSL1 N6-(1,2-Dicarboxyethyl)-AMP --> Fumarate + AMP | N6-(1,2-Dicarboxyethyl)-AMP => AMP + Fumarate | unknownCompartment1 | 4.3.2.2 | ADSL | -